Phenylalanine metabolism in Helicobacter pylori Rif2
Subsystem of AGORA2 Helicobacter pylori Rif2, a genome-scale metabolic model of Helicobacter pylori Rif2, version 2.01. It holds 11 reactions and 13 genes.
Reactions are grouped by the subsystem they have in other AGORA2 strains.

- D-Erythrose 4-phosphate + H2O + Phosphoenolpyruvate -> 2-Dehydro-3-deoxy-D-arabino-heptonate 7-phosphate + phosphate in the cytoplasm. 3-deoxy-D-arabino-heptulosonate 7-phosphate synthetase (EC 4.1.2.15), encoded by unknown genes and C730_RS00700.
- 2-Dehydro-3-deoxy-D-arabino-heptonate 7-phosphate -> 3-Dehydroquinate + phosphate in the cytoplasm. 3-dehydroquinate synthase (EC 4.2.3.4), encoded by C730_RS01450 or WP_001156090.1.
- 3-Dehydroquinate -> 3-Dehydroshikimate + H2O in the cytoplasm. 3-dehydroquinate dehydratase, irreversible (EC 4.2.1.10), encoded by C730_RS05330 or WP_000699284.1.
- 3-Dehydroshikimate + H+ + NADPH <-> NADP+ + Shikimate in the cytoplasm. shikimate dehydrogenase (EC 1.1.1.25), encoded by C730_RS06445 or WP_000769617.1.
- ATP + Shikimate -> ADP + H+ + Shikimate 5-phosphate in the cytoplasm. shikimate kinase (EC 2.7.1.71), encoded by 1234600.3.165_1.peg.
- Phosphoenolpyruvate + Shikimate 5-phosphate <-> 5-O-(1-Carboxyvinyl)-3-phosphoshikimate + phosphate in the cytoplasm. 3-phosphoshikimate 1-carboxyvinyltransferase (EC 2.5.1.19), encoded by 1234600.3.414_6.peg.
- 5-O-(1-Carboxyvinyl)-3-phosphoshikimate -> chorismate + phosphate in the cytoplasm. chorismate synthase (EC 4.2.3.5), encoded by 1234600.3.695.peg.
- chorismate -> Prephenate in the cytoplasm. chorismate mutase (EC 5.4.99.5), encoded by 1234600.3.302_10.peg or 1234600.3.704_10_21.peg.
- L-Arogenate + Oxaloacetate <-> L-aspartate + Prephenate in the cytoplasm. L-arogenate:2-oxoglutarate aminotransferase (EC 2.6.1.57), encoded by 1234600.3.704_10_21.peg.
- 2 L-dopa <-> 2 3-(4-hydroxyphenyl)pyruvate + 2 Ammonium in the cytoplasm. 3,4-dihydroxy-L-phenylalanine:oxygen oxidoreductase (deaminating), encoded by WP_000255244.1.
- 2-Oxoglutarate + L-phenylalanine <-> L-glutamate + keto-phenylpyruvate in the cytoplasm. Phenylalanine Transaminase (EC 2.6.1.1, 2.6.1.42, 2.6.1.5, 2.6.1.57, 2.6.1.58, 2.6.1.9), encoded by 1234600.3.704_10_21.peg.

Genes: 1234600.3.302_10.peg, 1234600.3.704_10_21.peg, 1234600.3.695.peg, C730_RS00700, WP_000255244.1, C730_RS01450, WP_001156090.1, C730_RS05330, WP_000699284.1, 1234600.3.414_6.peg, C730_RS06445, WP_000769617.1, 1234600.3.165_1.peg